One subsystem of SRR9220169.asm1 (Gibbons-Lab/2021_microbiome_course_data), a genome-scale metabolic model of an organism or community that the file does not name: 8 reactions and 13 genes.
The model file names no subsystems; reactions are grouped by the subsystem or pathway that their identifiers have in BiGG, VMH, KEGG or MetaCyc, so a group may be only a fragment of its pathway.

reaction | equation | compartment | EC | gene rule | PMID
Glutaminase | L-Glutamine + H2O → L-Glutamate + Ammonium | periplasm | 1.4.1.13, 1.4.7.1, 3.5.1.2, 3.5.1.38, 4.3.3.6, 6.3.4.2, 6.3.5.2, 6.3.5.4, 6.3.5.5 | k141_33_5 | -
UDP N acetylglucosamine diphosphorylase | N-Acetyl-D-glucosamine 1-phosphate + H+ + UTP ⇌ Diphosphate + UDP-N-acetyl-D-galactosamine | cytosol | 2.7.7.23 | k141_25_97 | -
Glutamine synthetase | ATP + L-Glutamate + Ammonium → ADP + L-Glutamine + H+ + Phosphate | cytosol | 6.3.1.2 | k141_0_164 | -
Glutaminase | L-Glutamine + H2O → L-Glutamate + Ammonium | cytosol | 1.4.1.13, 1.4.7.1, 3.5.1.2, 3.5.1.38, 4.3.3.6, 6.3.4.2, 6.3.5.2, 6.3.5.4, 6.3.5.5 | k141_29_287 or k141_33_5 or k141_43_14 or k141_44_2 or k141_48_18 or k141_9_108 or k141_9_109 | -
Glutamate dehydrogenase  NAD | L-Glutamate + H2O + Nicotinamide adenine dinucleotide ⇌ 2-Oxoglutarate + H+ + Nicotinamide adenine dinucleotide - reduced + Ammonium | cytosol | 1.4.1.2, 1.4.1.3, 1.4.1.4 | k141_19_59 | -
Glutamate dehydrogenase (NADP) | L-Glutamate + H2O + Nicotinamide adenine dinucleotide phosphate ⇌ 2-Oxoglutarate + H+ + Nicotinamide adenine dinucleotide phosphate - reduced + Ammonium | cytosol | 1.4.1.13, 1.4.1.3, 1.4.1.4 | k141_19_59 | -
Glutamate synthase  NADH2 | 2-Oxoglutarate + L-Glutamine + H+ + Nicotinamide adenine dinucleotide - reduced → 2 L-Glutamate + Nicotinamide adenine dinucleotide | cytosol | 1.4.1.14 | k141_37_139 or k141_44_2 or k141_9_147 | -
Glutamate synthase (NADPH) | 2-Oxoglutarate + L-Glutamine + H+ + Nicotinamide adenine dinucleotide phosphate - reduced → 2 L-Glutamate + Nicotinamide adenine dinucleotide phosphate | cytosol | 1.4.1.13 | k141_37_139 or k141_44_2 or k141_6_4 | -

Subsystem: Glutamate metabolism